NT5023 (franciscozorrilla/melanie_screen_GEMs): Transport, Outer Membrane
Organism: an organism or community that the file does not name
10 reactions and 2 genes.
The model file names no subsystems; reactions are grouped by the subsystem or pathway that their identifiers have in BiGG, VMH, KEGG or MetaCyc, so a group may be only a fragment of its pathway.

1. 3OXOADPt LPAREN ex RPAREN
   3-Oxoadipate [extracellular space] ⇌ 3-Oxoadipate [periplasm]

2. Deoxycytidine transport via diffusion (extracellular to periplasm)
   Deoxycytidine [extracellular space] ⇌ Deoxycytidine [periplasm]

3. Fe-enterobactin transport via ton system (extracellular)
   Fe-enterobactin [extracellular space] + H+ [periplasm] → H+ [cytosol] + Fe-enterobactin [periplasm]

4. Bicarbonate transport via diffusion (extracellular to periplasm)
   Bicarbonate [extracellular space] ⇌ Bicarbonate [periplasm]

5. 4-hydroxyphenylacetate transport via diffusion (extracellular to periplasm)
   4-Hydroxyphenylacetate [extracellular space] ⇌ 4-Hydroxyphenylacetate [periplasm]
   Genes: LR134354_1_600

6. Inosine transport via diffusion (extracellular to periplasm)
   Inosine [extracellular space] ⇌ Inosine [periplasm]

7. Maltohexaose transport via diffusion (extracellular to periplasm) irreversible
   Maltohexaose [extracellular space] → Maltohexaose [periplasm]

8. MaltoseMaltotriose transport via diffusion (extracellular to periplasm) irreversible
   Maltose [extracellular space] → Maltose [periplasm]

9. Protoheme transport irreversible out via diffusion (periplasm to extracellular)
   Protoheme [periplasm] → Protoheme [extracellular space]

10. Salmochelin S4 Fe III transport via ton system extracellular
   H+ [periplasm] + Salmochelin-S4-Fe-III [extracellular space] → H+ [cytosol] + Salmochelin-S4-Fe-III [periplasm]
   Genes: LR134354_1_2458

Genes: LR134354_1_600, LR134354_1_2458